One subsystem of Zm_model_may_16_anaerobic_GF_2026_isobutanol (nnguyen3/Zmobilis-OptKnock), a genome-scale metabolic model of Zymomonas mobilis subsp. mobilis ZM4 = ATCC 31821: 246 reactions and 16 genes (part 2 of 2).

- H2O + Phosphatidylglycerophosphate (ditetradecanoyl, n-C14:0) -> Phosphatidylglycerol (ditetradecanoyl, n-C14:0) + Phosphate in the periplasm. Phosphatidylglycerol phosphate phosphatase (periplasm, n-C14:0), no gene assigned.
- H2O + Phosphatidylglycerol (ditetradecanoyl, n-C14:0) -> H+ + Tetradecanoate (n-C14:0) + 2-Acyl-sn-glycero-3-phosphoglycerol (n-C14:0) in the periplasm. Phospholipase A1 (phosphatidylglycerol, n-C14:0) (periplasm), no gene assigned.
- H2O + Phosphatidylglycerol (ditetradecanoyl, n-C14:0) -> H+ + Tetradecanoate (n-C14:0) + 1-Acyl-sn-glycero-3-phosphoglycerol (n-C14:0) in the periplasm. Phospholipase A2 (phosphatidylglycerol, n-C14:0) (periplasm), no gene assigned.
- H2O + 1-Acyl-sn-glycero-3-phosphoglycerol (n-C14:0) -> H+ + Tetradecanoate (n-C14:0) + Glycerophosphoglycerol in the periplasm. Lysophospholipase L1 (2-acylglycerophosphoglycerol, n-C14:0) (periplasm), no gene assigned.
- H2O + Glycerophosphoglycerol -> H+ + Glycerol + Glycerol 3-phosphate in the periplasm. Glycerophosphodiester phosphodiesterase (Glycerophosphoglycerol) (EC 3.1.4.46), no gene assigned.
- 2 Phosphatidylglycerol (dioctadecanoyl, n-C18:0) <-> Glycerol + Cardiolipin (tetraoctadecanoyl, n-C18:0) in the periplasm. Cardiolipin synthase (periplasmic, n-C18:0), encoded by ZMO1_ZMO0314 or ZMO1_ZMO0314.
- H2O + Cardiolipin (tetraoctadecanoyl, n-C18:0) -> H+ + Phosphatidylglycerol (dioctadecanoyl, n-C18:0) + 1,2-dioctadecanoyl-sn-glycerol 3-phosphate in the periplasm. Cardiolipin hydrolase (periplasm, n-C18:0), no gene assigned.
- H2O + 1,2-dioctadecanoyl-sn-glycerol 3-phosphate -> 1,2-Diacyl-sn-glycerol (dioctadecanoyl, n-C18:0) + Phosphate in the periplasm. Phosphatidate phosphatase (periplasmic, n-C18:0), no gene assigned.
- H2O + 1,2-dioctadecanoyl-sn-glycerol 3-phosphate -> 1-octadecanoyl-sn-glycerol 3-phosphate + H+ + Octadecanoate (n-C18:0) in the periplasm. Phospholipase A2 (phosphatidate, n-C18:0) (periplasm) (EC 3.1.1.4), no gene assigned.
- 1-octadecanoyl-sn-glycerol 3-phosphate + H2O -> H+ + Octadecanoate (n-C18:0) + Glycerol 3-phosphate in the periplasm. Lysophospholipase L1 (2-acylglycerophosphotidate, n-C18:0) (periplasm) (EC 3.1.1.5), no gene assigned.
- H2O + 1,2-dioctadecanoyl-sn-glycerol 3-phosphate -> Octadecanoate (n-C18:0) + 2-octadecanoyl-sn-glycerol 3-phosphate in the periplasm. Phospholipase A1 (phosphatidate, n-C18:0) (periplasm) (EC 3.1.1.32), no gene assigned.
- H2O + Phosphatidylglycerol (dioctadecanoyl, n-C18:0) -> H+ + 2-Acyl-sn-glycero-3-phosphoglycerol (n-C18:0) + Octadecanoate (n-C18:0) in the periplasm. Phospholipase A1 (phosphatidylglycerol, n-C18:0) (periplasm), no gene assigned.
- H2O + Phosphatidylglycerol (dioctadecanoyl, n-C18:0) -> H+ + Octadecanoate (n-C18:0) + 1-Acyl-sn-glycero-3-phosphoglycerol (n-C18:0) in the periplasm. Phospholipase A2 (phosphatidylglycerol, n-C18:0) (periplasm), no gene assigned.
- H2O + 1-Acyl-sn-glycero-3-phosphoglycerol (n-C18:0) -> H+ + Octadecanoate (n-C18:0) + Glycerophosphoglycerol in the periplasm. Lysophospholipase L1 (2-acylglycerophosphoglycerol, n-C18:0) (periplasm), no gene assigned.
- 2 Phosphatidylglycerol (dioctadec-11-enoyl, n-C18:1) <-> Glycerol + Cardiolipin (tetraoctadec-11-enoyl, n-C18:1) in the periplasm. Cardiolipin synthase (periplasmic, n-C18:1), encoded by ZMO1_ZMO0314 or ZMO1_ZMO0314.
- H2O + Cardiolipin (tetraoctadec-11-enoyl, n-C18:1) -> H+ + Phosphatidylglycerol (dioctadec-11-enoyl, n-C18:1) + 1,2-dioctadec-11-enoyl-sn-glycerol 3-phosphate in the periplasm. Cardiolipin hydrolase (periplasm, n-C18:1), no gene assigned.
- H2O + 1,2-dioctadec-11-enoyl-sn-glycerol 3-phosphate -> Octadecenoate (n-C18:1) + 2-octadec-11-enoyl-sn-glycerol 3-phosphate in the periplasm. Phospholipase A1 (phosphatidate, n-C18:1) (periplasm), no gene assigned.
- H2O + 1,2-dioctadec-11-enoyl-sn-glycerol 3-phosphate -> Octadecenoate (n-C18:1) + H+ + 1-octadec-11-enoyl-sn-glycerol 3-phosphate in the periplasm. Phospholipase A2 (phosphatidate, n-C18:1) (periplasm), no gene assigned.
- H2O + 1-octadec-11-enoyl-sn-glycerol 3-phosphate -> Octadecenoate (n-C18:1) + H+ + Glycerol 3-phosphate in the periplasm. Lysophospholipase L1 (2-acylglycerophosphotidate, n-C18:1) (periplasm), no gene assigned.
- H2O + 1,2-dioctadec-11-enoyl-sn-glycerol 3-phosphate -> 1,2-Diacyl-sn-glycerol (dioctadec-11-enoyl, n-C18:1) + Phosphate in the periplasm. Phosphatidate phosphatase (periplasmic, n-C18:1), no gene assigned.
- H2O + Phosphatidylglycerol (dioctadec-11-enoyl, n-C18:1) -> 2-Acyl-sn-glycero-3-phosphoglycerol (n-C18:1) + Octadecenoate (n-C18:1) + H+ in the periplasm. Phospholipase A1 (phosphatidylglycerol, n-C18:1) (periplasm), no gene assigned.
- H2O + Phosphatidylglycerol (dioctadec-11-enoyl, n-C18:1) -> 1-Acyl-sn-glycero-3-phosphoglycerol (n-C18:1) + Octadecenoate (n-C18:1) + H+ in the periplasm. Phospholipase A2 (phosphatidylglycerol, n-C18:1) (periplasm), no gene assigned.
- H2O + 1-Acyl-sn-glycero-3-phosphoglycerol (n-C18:1) -> Octadecenoate (n-C18:1) + H+ + Glycerophosphoglycerol in the periplasm. Lysophospholipase L1 (2-acylglycerophosphoglycerol, n-C18:1) (periplasm), no gene assigned.
- 2 Phosphatidylglycerol (didodecanoyl, n-C12:0) <-> Cardiolipin (tetradodecanoyl, n-C12:0) + Glycerol in the periplasm. Cardiolipin synthase (periplasmic, n-C12:0), encoded by ZMO1_ZMO0314 or ZMO1_ZMO0314.
- Cardiolipin (tetradodecanoyl, n-C12:0) + H2O -> H+ + 1,2-didodecanoyl-sn-glycerol 3-phosphate + Phosphatidylglycerol (didodecanoyl, n-C12:0) in the periplasm. Cardiolipin hydrolase (periplasm, n-C12:0), no gene assigned.
- H2O + 1,2-didodecanoyl-sn-glycerol 3-phosphate -> 1,2-Diacyl-sn-glycerol (didodecanoyl, n-C12:0) + Phosphate in the periplasm. Phosphatidate phosphatase (periplasmic, n-C12:0), no gene assigned.
- H2O + 1,2-didodecanoyl-sn-glycerol 3-phosphate -> 1-dodecanoyl-sn-glycerol 3-phosphate + H+ + Dodecanoate (n-C12:0) in the periplasm. Phospholipase A2 (phosphatidate, n-C12:0) (periplasm) (EC 3.1.1.4), no gene assigned.
- 1-dodecanoyl-sn-glycerol 3-phosphate + H2O -> H+ + Dodecanoate (n-C12:0) + Glycerol 3-phosphate in the periplasm. Lysophospholipase L1 (2-acylglycerophosphotidate, n-C12:0) (periplasm) (EC 3.1.1.5), no gene assigned.
- H2O + 1,2-didodecanoyl-sn-glycerol 3-phosphate -> Dodecanoate (n-C12:0) + 2-dodecanoyl-sn-glycerol 3-phosphate in the periplasm. Phospholipase A1 (phosphatidate, n-C12:0) (periplasm) (EC 3.1.1.32), no gene assigned.
- H2O + Phosphatidylglycerol (didodecanoyl, n-C12:0) -> H+ + 2-Acyl-sn-glycero-3-phosphoglycerol (n-C12:0) + Dodecanoate (n-C12:0) in the periplasm. Phospholipase A1 (phosphatidylglycerol, n-C12:0) (periplasm), no gene assigned.
- H2O + Phosphatidylglycerol (didodecanoyl, n-C12:0) -> H+ + Dodecanoate (n-C12:0) + 1-Acyl-sn-glycero-3-phosphoglycerol (n-C12:0) in the periplasm. Phospholipase A2 (phosphatidylglycerol, n-C12:0) (periplasm), no gene assigned.
- H2O + 1-Acyl-sn-glycero-3-phosphoglycerol (n-C12:0) -> H+ + Glycerophosphoglycerol + Dodecanoate (n-C12:0) in the periplasm. Lysophospholipase L1 (2-acylglycerophosphoglycerol, n-C12:0) (periplasm), no gene assigned.
- 2 Phosphatidylglycerol (dihexadecanoyl, n-C16:0) <-> Glycerol + Cardiolipin (tetrahexadecanoyl, n-C16:0) in the periplasm. Cardiolipin synthase (periplasmic, n-C16:0), encoded by ZMO1_ZMO0314 or ZMO1_ZMO0314.
- H2O + Cardiolipin (tetrahexadecanoyl, n-C16:0) -> H+ + Phosphatidylglycerol (dihexadecanoyl, n-C16:0) + 1,2-dihexadecanoyl-sn-glycerol 3-phosphate in the periplasm. Cardiolipin hydrolase (periplasm, n-C16:0), no gene assigned.
- H2O + 1,2-dihexadecanoyl-sn-glycerol 3-phosphate -> Phosphate + 1,2-Diacyl-sn-glycerol (dihexadecanoyl, n-C16:0) in the periplasm. Phosphatidate phosphatase (periplasmic, n-C16:0) (EC 3.1.3.4), no gene assigned.
- H2O + 1,2-dihexadecanoyl-sn-glycerol 3-phosphate -> Hexadecanoate (n-C16:0) + H+ + 1-hexadecanoyl-sn-glycerol 3-phosphate in the periplasm. Phospholipase A2 (phosphatidate, n-C16:0) (periplasm) (EC 3.1.1.4), no gene assigned.
- H2O + 1-hexadecanoyl-sn-glycerol 3-phosphate -> Hexadecanoate (n-C16:0) + H+ + Glycerol 3-phosphate in the periplasm. Lysophospholipase L1 (2-acylglycerophosphotidate, n-C16:0) (periplasm) (EC 3.1.1.5), no gene assigned.
- H2O + 1,2-dihexadecanoyl-sn-glycerol 3-phosphate -> Hexadecanoate (n-C16:0) + 2-hexadecanoyl-sn-glycerol 3-phosphate in the periplasm. Phospholipase A1 (phosphatidate, n-C16:0) (periplasm) (EC 3.1.1.32), no gene assigned.
- H2O + Phosphatidylglycerol (dihexadecanoyl, n-C16:0) -> Hexadecanoate (n-C16:0) + H+ + 1-Acyl-sn-glycero-3-phosphoglycerol (n-C16:0) in the periplasm. Phospholipase A2 (phosphatidylglycerol, n-C16:0) (periplasm), no gene assigned.
- H2O + 1-Acyl-sn-glycero-3-phosphoglycerol (n-C16:0) -> Hexadecanoate (n-C16:0) + H+ + Glycerophosphoglycerol in the periplasm. Lysophospholipase L1 (2-acylglycerophosphoglycerol, n-C16:0) (periplasm), no gene assigned.
- H2O + Phosphatidylglycerol (dihexadecanoyl, n-C16:0) -> Hexadecanoate (n-C16:0) + H+ + 2-Acyl-sn-glycero-3-phosphoglycerol (n-C16:0) in the periplasm. Phospholipase A1 (phosphatidylglycerol, n-C16:0) (periplasm), no gene assigned.
- 2 Phosphatidylglycerol (dihexadec-9-enoyl, n-C16:1) <-> Cardiolipin (tetrahexadec-9-enoyl, n-C16:1) + Glycerol in the periplasm. Cardiolipin synthase (periplasmic, n-C16:1), encoded by ZMO1_ZMO0314 or ZMO1_ZMO0314.
- Cardiolipin (tetrahexadec-9-enoyl, n-C16:1) + H2O -> H+ + 1,2-dihexadec-9-enoyl-sn-glycerol 3-phosphate + Phosphatidylglycerol (dihexadec-9-enoyl, n-C16:1) in the periplasm. Cardiolipin hydrolase (periplasm, n-C16:1), no gene assigned.
- H2O + 1,2-dihexadec-9-enoyl-sn-glycerol 3-phosphate -> 1,2-Diacyl-sn-glycerol (dihexadec-9-enoyl, n-C16:1) + Phosphate in the periplasm. Phosphatidate phosphatase (periplasmic, n-C16:1), no gene assigned.
- H2O + 1,2-dihexadec-9-enoyl-sn-glycerol 3-phosphate -> H+ + 1-hexadec-9-enoyl-sn-glycerol 3-phosphate + Hexadecenoate (n-C16:1) in the periplasm. Phospholipase A2 (phosphatidate, n-C16:1) (periplasm), no gene assigned.
- H2O + 1-hexadec-9-enoyl-sn-glycerol 3-phosphate -> H+ + Glycerol 3-phosphate + Hexadecenoate (n-C16:1) in the periplasm. Lysophospholipase L1 (2-acylglycerophosphotidate, n-C16:1) (periplasm), no gene assigned.
- H2O + 1,2-dihexadec-9-enoyl-sn-glycerol 3-phosphate -> 2-hexadec-9-enoyl-sn-glycerol 3-phosphate + Hexadecenoate (n-C16:1) in the periplasm. Phospholipase A1 (phosphatidate, n-C16:1) (periplasm), no gene assigned.
- H2O + Phosphatidylglycerol (dihexadec-9-enoyl, n-C16:1) -> H+ + Hexadecenoate (n-C16:1) + 2-Acyl-sn-glycero-3-phosphoglycerol (n-C16:1) in the periplasm. Phospholipase A1 (phosphatidylglycerol, n-C16:1) (periplasm), no gene assigned.
- H2O + Phosphatidylglycerol (dihexadec-9-enoyl, n-C16:1) -> H+ + 1-Acyl-sn-glycero-3-phosphoglycerol (n-C16:1) + Hexadecenoate (n-C16:1) in the periplasm. Phospholipase A2 (phosphatidylglycerol, n-C16:1) (periplasm), no gene assigned.
- H2O + 1-Acyl-sn-glycero-3-phosphoglycerol (n-C16:1) -> H+ + Glycerophosphoglycerol + Hexadecenoate (n-C16:1) in the periplasm. Lysophospholipase L1 (2-acylglycerophosphoglycerol, n-C16:1) (periplasm), no gene assigned.
- 2 Phosphatidylglycerol (ditetradecanoyl, n-C14:0) <-> Cardiolipin (tetratetradecanoyl, n-C14:0) + Glycerol in the periplasm. Cardiolipin synthase (periplasmic, n-C14:0), encoded by ZMO1_ZMO0314 or ZMO1_ZMO0314.
- H2O + Cardiolipin (tetratetradecanoyl, n-C14:0) -> H+ + Phosphatidylglycerol (ditetradecanoyl, n-C14:0) + 1,2-ditetradecanoyl-sn-glycerol 3-phosphate in the periplasm. Cardiolipin hydrolase (periplasm, n-C14:0), no gene assigned.
- H2O + 1,2-ditetradecanoyl-sn-glycerol 3-phosphate -> 1,2-Diacyl-sn-glycerol (ditetradecanoyl, n-C14:0) + Phosphate in the periplasm. Phosphatidate phosphatase (periplasmic, n-C14:0), no gene assigned.
- H2O + 1,2-ditetradecanoyl-sn-glycerol 3-phosphate -> H+ + Tetradecanoate (n-C14:0) + 1-tetradecanoyl-sn-glycerol 3-phosphate in the periplasm. Phospholipase A2 (phosphatidate, n-C14:0) (periplasm) (EC 3.1.1.4), no gene assigned.
- H2O + 1-tetradecanoyl-sn-glycerol 3-phosphate -> H+ + Tetradecanoate (n-C14:0) + Glycerol 3-phosphate in the periplasm. Lysophospholipase L1 (2-acylglycerophosphotidate, n-C14:0) (periplasm) (EC 3.1.1.5), no gene assigned.
- H2O + 1,2-ditetradecanoyl-sn-glycerol 3-phosphate -> 2-tetradecanoyl-sn-glycerol 3-phosphate + Tetradecanoate (n-C14:0) in the periplasm. Phospholipase A1 (phosphatidate, n-C14:0) (periplasm) (EC 3.1.1.32), no gene assigned.
- 2 Phosphatidylglycerol (ditetradec-7-enoyl, n-C14:1) <-> Cardiolipin (tetratetradec-7-enoyl, n-C14:1) + Glycerol in the periplasm. Cardiolipin synthase (periplasmic, n-C14:1), encoded by ZMO1_ZMO0314 or ZMO1_ZMO0314.
- H2O + Cardiolipin (tetratetradec-7-enoyl, n-C14:1) -> H+ + Phosphatidylglycerol (ditetradec-7-enoyl, n-C14:1) + 1,2-ditetradec-7-enoyl-sn-glycerol 3-phosphate in the periplasm. Cardiolipin hydrolase (periplasm, n-C14:1), no gene assigned.
- H2O + 1,2-ditetradec-7-enoyl-sn-glycerol 3-phosphate -> 1,2-Diacyl-sn-glycerol (ditetradec-7-enoyl, n-C14:1) + Phosphate in the periplasm. Phosphatidate phosphatase (periplasmic, n-C14:1), no gene assigned.
- H2O + 1,2-ditetradec-7-enoyl-sn-glycerol 3-phosphate -> H+ + Tetradecenoate (n-C14:1) + 1-tetradec-7-enoyl-sn-glycerol 3-phosphate in the periplasm. Phospholipase A2 (phosphatidate, n-C14:1) (periplasm) (EC 3.1.1.4), no gene assigned.
- H2O + 1-tetradec-7-enoyl-sn-glycerol 3-phosphate -> H+ + Tetradecenoate (n-C14:1) + Glycerol 3-phosphate in the periplasm. Lysophospholipase L1 (2-acylglycerophosphotidate, n-C14:1) (periplasm) (EC 3.1.1.5), no gene assigned.
- H2O + 1,2-ditetradec-7-enoyl-sn-glycerol 3-phosphate -> 2-tetradec-7-enoyl-sn-glycerol 3-phosphate + Tetradecenoate (n-C14:1) in the periplasm. Phospholipase A1 (phosphatidate, n-C14:1) (periplasm) (EC 3.1.1.32), no gene assigned.
- H2O + Phosphatidylglycerol (ditetradec-7-enoyl, n-C14:1) -> H+ + Tetradecenoate (n-C14:1) + 2-Acyl-sn-glycero-3-phosphoglycerol (n-C14:1) in the periplasm. Phospholipase A1 (phosphatidylglycerol, n-C14:1) (periplasm), no gene assigned.
- H2O + Phosphatidylglycerol (ditetradec-7-enoyl, n-C14:1) -> H+ + Tetradecenoate (n-C14:1) + 1-Acyl-sn-glycero-3-phosphoglycerol (n-C14:1) in the periplasm. Phospholipase A2 (phosphatidylglycerol, n-C14:1) (periplasm), no gene assigned.
- H2O + 1-Acyl-sn-glycero-3-phosphoglycerol (n-C14:1) -> H+ + Tetradecenoate (n-C14:1) + Glycerophosphoglycerol in the periplasm. Lysophospholipase L1 (2-acylglycerophosphoglycerol, n-C14:1) (periplasm), no gene assigned.
- H2O + Phosphatidylglycerophosphate (ditetradec-7-enoyl, n-C14:1) -> Phosphatidylglycerol (ditetradec-7-enoyl, n-C14:1) + Phosphate in the periplasm. Phosphatidylglycerol phosphate phosphatase (periplasm, n-C14:1), no gene assigned.
- H2O + Phosphatidylglycerophosphate (dihexadecanoyl, n-C16:0) -> Phosphatidylglycerol (dihexadecanoyl, n-C16:0) + Phosphate in the periplasm. Phosphatidylglycerol phosphate phosphatase (periplasm, n-C16:0) (EC 3.1.3.27), no gene assigned.
- H2O + Phosphatidylglycerophosphate (dioctadecanoyl, n-C18:0) -> Phosphatidylglycerol (dioctadecanoyl, n-C18:0) + Phosphate in the periplasm. Phosphatidylglycerol phosphate phosphatase (periplasm, n-C18:0) (EC 3.1.3.27), no gene assigned.
- H2O + Phosphatidylethanolamine (dioctadecanoyl, n-C18:0) -> H+ + Octadecanoate (n-C18:0) + 2-Acyl-sn-glycero-3-phosphoethanolamine (n-C18:0) in the periplasm. Phospholipase A1 (phosphatidylethanolamine, n-C18:0) (periplasm) (EC 3.1.1.32), no gene assigned.
- 2-tetradec-7-enoyl-sn-glycerol 3-phosphate + H2O -> 2 H+ + Glycerol 3-phosphate + Tetradecenoate (n-C14:1) in the cytosol. Lysophospholipase L2 (2-acylglycerophosphotidate, n-C14:1) (EC 3.1.1.5), no gene assigned.
- H+ + NADH + Acetol cytosol -> NAD+ + (R)-Propane-1,2-diol in the cytosol. Aldose reductase (acetol), encoded by ZMO1_ZMO1771.
- H2O + Phosphatidylethanolamine (ditetradec-7-enoyl, n-C14:1) -> H+ + Tetradecenoate (n-C14:1) + 1-Acyl-sn-glycero-3-phosphoethanolamine (n-C14:1) in the periplasm. Phospholipase A2 (phosphatidylethanolamine, n-C14:1) (periplasm), no gene assigned.
- H2O + 1-Acyl-sn-glycero-3-phosphoethanolamine (n-C14:1) -> H+ + Sn-Glycero-3-phosphoethanolamine + Tetradecenoate (n-C14:1) in the periplasm. Lysophospholipase L1 (2-acylglycerophosphoethanolamine, n-C14:1) (periplasm), no gene assigned.
- H2O + Sn-Glycero-3-phosphoethanolamine -> H+ + Glycerol 3-phosphate + Ethanolamine in the periplasm. Glycerophosphodiester phosphodiesterase (Glycerophosphoethanolamine) (EC 3.1.4.2, 3.1.4.46), no gene assigned.
- H2O + Phosphatidylethanolamine (dioctadec-11-enoyl, n-C18:1) -> Octadecenoate (n-C18:1) + 1-Acyl-sn-glycero-3-phosphoethanolamine (n-C18:1) + H+ in the periplasm. Phospholipase A2 (phosphatidylethanolamine, n-C18:1) (periplasm), no gene assigned.
- H2O + 1-Acyl-sn-glycero-3-phosphoethanolamine (n-C18:1) -> Octadecenoate (n-C18:1) + H+ + Sn-Glycero-3-phosphoethanolamine in the periplasm. Lysophospholipase L1 (2-acylglycerophosphoethanolamine, n-C18:1) (periplasm), no gene assigned.
- Phosphatidylethanolamine (ditetradecanoyl, n-C14:0) + H2O -> H+ + Tetradecanoate (n-C14:0) + 1-Acyl-sn-glycero-3-phosphoethanolamine (n-C14:0) in the periplasm. Phospholipase A2 (phosphatidylethanolamine, n-C14:0) (periplasm), no gene assigned.
- H2O + 1-Acyl-sn-glycero-3-phosphoethanolamine (n-C14:0) -> H+ + Sn-Glycero-3-phosphoethanolamine + Tetradecanoate (n-C14:0) in the periplasm. Lysophospholipase L1 (2-acylglycerophosphoethanolamine, n-C14:0) (periplasm), no gene assigned.
- H2O + Phosphatidylethanolamine (dihexadecanoyl, n-C16:0) -> Hexadecanoate (n-C16:0) + H+ + 1-Acyl-sn-glycero-3-phosphoethanolamine (n-C16:0) in the periplasm. Phospholipase A2 (phosphatidylethanolamine, n-C16:0) (periplasm), no gene assigned.
- H2O + 1-Acyl-sn-glycero-3-phosphoethanolamine (n-C16:0) -> Hexadecanoate (n-C16:0) + H+ + Sn-Glycero-3-phosphoethanolamine in the periplasm. Lysophospholipase L1 (2-acylglycerophosphoethanolamine, n-C16:0) (periplasm), no gene assigned.
- H2O + Phosphatidylglycerophosphate (didodecanoyl, n-C12:0) -> Phosphatidylglycerol (didodecanoyl, n-C12:0) + Phosphate in the periplasm. Phosphatidylglycerol phosphate phosphatase (periplasm, n-C14:0) (EC 3.1.3.27), no gene assigned.
- H2O + Phosphatidylglycerophosphate (dioctadec-11-enoyl, n-C18:1) -> Phosphatidylglycerol (dioctadec-11-enoyl, n-C18:1) + Phosphate in the periplasm. Phosphatidylglycerol phosphate phosphatase (periplasm, n-C18:1) (EC 3.1.3.27), no gene assigned.
- 2-Acyl-sn-glycero-3-phosphoethanolamine (n-C16:0) + H2O -> H+ + Sn-Glycero-3-phosphoethanolamine + Hexadecanoate (n-C16:0) in the cytosol. Lysophospholipase L2 (2-acylglycerophosphoethanolamine, n-C16:0) (EC 3.1.1.5), no gene assigned.
- ATP + 2-Acyl-sn-glycero-3-phosphoethanolamine (n-C16:0) + Hexadecanoate (n-C16:0) -> Diphosphate + Phosphatidylethanolamine (dihexadecanoyl, n-C16:0) + AMP in the cytosol. 2-acyl-glycerophospho-ethanolamine acyltransferase (n-C16:0) (EC 2.3.1.40), encoded by ZMO1_ZMO0704.
- ATP + 2-Acyl-sn-glycero-3-phosphoglycerol (n-C16:0) + Hexadecanoate (n-C16:0) -> Diphosphate + Phosphatidylglycerol (dihexadecanoyl, n-C16:0) + AMP in the cytosol. 2-acyl-glycerophospho-glycerol acyltransferase (n-C16:0), encoded by ZMO1_ZMO0704.
- 2-Acyl-sn-glycero-3-phosphoglycerol (n-C14:0) + H2O -> Glycerophosphoglycerol + H+ + Tetradecanoate (n-C14:0) in the cytosol. Lysophospholipase L2 (2-acylglycerophosphoglycerol, n-C14:0), no gene assigned.
- 2-Acyl-sn-glycero-3-phosphoglycerol (n-C16:0) + H2O -> Glycerophosphoglycerol + H+ + Hexadecanoate (n-C16:0) in the cytosol. Lysophospholipase L2 (2-acylglycerophosphoglycerol, n-C16:0), no gene assigned.
- 2-Acyl-sn-glycero-3-phosphoglycerol (n-C12:0) + H2O -> Glycerophosphoglycerol + H+ + Dodecanoate (n-C12:0) in the cytosol. Lysophospholipase L2 (2-acylglycerophosphoglycerol, n-C12:0), no gene assigned.
- 2-Acyl-sn-glycero-3-phosphoethanolamine (n-C12:0) + ATP + Dodecanoate (n-C12:0) -> Phosphatidylethanolamine (didodecanoyl, n-C12:0) + Diphosphate + AMP in the cytosol. 2-acyl-glycerophospho-ethanolamine acyltransferase (n-C12:0), encoded by ZMO1_ZMO0704.
- 2-Acyl-sn-glycero-3-phosphoglycerol (n-C12:0) + ATP + Dodecanoate (n-C12:0) -> Phosphatidylglycerol (didodecanoyl, n-C12:0) + Diphosphate + AMP in the cytosol. 2-acyl-glycerophospho-glycerol acyltransferase (n-C12:0), encoded by ZMO1_ZMO0704.
- H2O + Phosphatidylglycerophosphate (dihexadec-9-enoyl, n-C16:1) -> Phosphatidylglycerol (dihexadec-9-enoyl, n-C16:1) + Phosphate in the periplasm. Phosphatidylglycerol phosphate phosphatase (periplasm, n-C16:1) (EC 3.1.3.27), no gene assigned.
- H2O + Phosphatidylethanolamine (ditetradec-7-enoyl, n-C14:1) -> H+ + 2-Acyl-sn-glycero-3-phosphoethanolamine (n-C14:1) + Tetradecenoate (n-C14:1) in the periplasm. Phospholipase A1 (phosphatidylethanolamine, n-C14:1) (periplasm), no gene assigned.
- 2-Acyl-sn-glycero-3-phosphoethanolamine (n-C12:0) + H2O -> H+ + Sn-Glycero-3-phosphoethanolamine + Dodecanoate (n-C12:0) in the cytosol. Lysophospholipase L2 (2-acylglycerophosphoethanolamine, n-C12:0), no gene assigned.
- H2O + Phosphatidylethanolamine (didodecanoyl, n-C12:0) -> H+ + 1-Acyl-sn-glycero-3-phosphoethanolamine (n-C12:0) + Dodecanoate (n-C12:0) in the periplasm. Phospholipase A2 (phosphatidylethanolamine, n-C12:0) (periplasm), no gene assigned.
- H2O + 1-Acyl-sn-glycero-3-phosphoethanolamine (n-C12:0) -> H+ + Sn-Glycero-3-phosphoethanolamine + Dodecanoate (n-C12:0) in the periplasm. Lysophospholipase L1 (2-acylglycerophosphoethanolamine, n-C12:0) (periplasm), no gene assigned.
- 2-dodecanoyl-sn-glycerol 3-phosphate + H2O -> 2 H+ + Glycerol 3-phosphate + Dodecanoate (n-C12:0) in the cytosol. Lysophospholipase L2 (2-acylglycerophosphotidate, n-C12:0) (EC 3.1.1.5), no gene assigned.
- H2O + Phosphatidylethanolamine (dihexadec-9enoyl, n-C16:1) -> H+ + 1-Acyl-sn-glycero-3-phosphoethanolamine (n-C16:1) + Hexadecenoate (n-C16:1) in the periplasm. Phospholipase A2 (phosphatidylethanolamine, n-C16:1) (periplasm), no gene assigned.
- H2O + 1-Acyl-sn-glycero-3-phosphoethanolamine (n-C16:1) -> H+ + Sn-Glycero-3-phosphoethanolamine + Hexadecenoate (n-C16:1) in the periplasm. Lysophospholipase L1 (2-acylglycerophosphoethanolamine, n-C16:1) (periplasm), no gene assigned.
- H2O + Phosphatidylethanolamine (dioctadecanoyl, n-C18:0) -> H+ + Octadecanoate (n-C18:0) + 1-Acyl-sn-glycero-3-phosphoethanolamine (n-C18:0) in the periplasm. Phospholipase A2 (phosphatidylethanolamine, n-C18:0) (periplasm), no gene assigned.
- H2O + 1-Acyl-sn-glycero-3-phosphoethanolamine (n-C18:0) -> H+ + Sn-Glycero-3-phosphoethanolamine + Octadecanoate (n-C18:0) in the periplasm. Lysophospholipase L1 (2-acylglycerophosphoethanolamine, n-C18:0) (periplasm), no gene assigned.
- 2-tetradecanoyl-sn-glycerol 3-phosphate + H2O -> 2 H+ + Glycerol 3-phosphate + Tetradecanoate (n-C14:0) in the cytosol. Lysophospholipase L2 (2-acylglycerophosphotidate, n-C14:0) (EC 3.1.1.5), no gene assigned.
- 2-hexadecanoyl-sn-glycerol 3-phosphate + H2O -> 2 H+ + Glycerol 3-phosphate + Hexadecanoate (n-C16:0) in the cytosol. Lysophospholipase L2 (2-acylglycerophosphotidate, n-C16:0) (EC 3.1.1.5), no gene assigned.
- H2O + 2-hexadec-9-enoyl-sn-glycerol 3-phosphate -> 2 H+ + Hexadecenoate (n-C16:1) + Glycerol 3-phosphate in the cytosol. Lysophospholipase L2 (2-acylglycerophosphotidate, n-C16:1), no gene assigned.
- 2-octadecanoyl-sn-glycerol 3-phosphate + H2O -> 2 H+ + Glycerol 3-phosphate + Octadecanoate (n-C18:0) in the cytosol. Lysophospholipase L2 (2-acylglycerophosphotidate, n-C18:0) (EC 3.1.1.5), no gene assigned.
- 2-octadec-11-enoyl-sn-glycerol 3-phosphate + H2O -> 2 H+ + Glycerol 3-phosphate + Octadecenoate (n-C18:1) in the cytosol. Lysophospholipase L2 (2-acylglycerophosphotidate, n-C18:1), no gene assigned.
- H+ + Phosphate + Myristoyl-ACP (n-C14:0ACP) -> Tetradecanoyl-phosphate (n-C14:0) + Acyl carrier protein in the cytosol. Acyl-(acyl carrier protein):phosphate acyltransferase (C14:0), encoded by ZMO1_ZMO1900 or ZMO1_ZMO1279 or ZMO1_ZMO2012.
- Tetradecanoyl-phosphate (n-C14:0) + H2O -> 2 H+ + Phosphate + Tetradecanoate (n-C14:0) in the cytosol. Acylphosphatase (C14:0), no gene assigned.
- H+ + Cis-tetradec-7-enoyl-[acyl-carrier protein] (n-C14:1) + Phosphate -> Tetradecanoyl-phosphate (n-C14:1) + Acyl carrier protein in the cytosol. Acyl-(acyl carrier protein):phosphate acyltransferase (C14:1), encoded by ZMO1_ZMO1279 or ZMO1_ZMO2012 or ZMO1_ZMO1900.
- Tetradecanoyl-phosphate (n-C14:1) + H2O -> 2 H+ + Phosphate + Tetradecenoate (n-C14:1) in the cytosol. Acylphosphatase (C14:1), no gene assigned.
- H+ + Cis-hexadec-9-enoyl-[acyl-carrier protein] (n-C16:1) + Phosphate -> Hexadecanoyl-phosphate (n-C16:1) + Acyl carrier protein in the cytosol. Acyl-(acyl carrier protein):phosphate acyltransferase (C16:1), encoded by ZMO1_ZMO1279 or ZMO1_ZMO2012 or ZMO1_ZMO1900.
- Hexadecanoyl-phosphate (n-C16:1) + H2O -> 2 H+ + Hexadecenoate (n-C16:1) + Phosphate in the cytosol. Acylphosphatase (C16:1), no gene assigned.
- H+ + Phosphate + Octadecanoyl-ACP (n-C18:0ACP) -> Octadecanoyl-phosphate (n-C18:0) + Acyl carrier protein in the cytosol. Acyl-(acyl carrier protein):phosphate acyltransferase (C18:0), encoded by ZMO1_ZMO1279 or ZMO1_ZMO2012 or ZMO1_ZMO1900.
- H2O + Octadecanoyl-phosphate (n-C18:0) -> 2 H+ + Octadecanoate (n-C18:0) + Phosphate in the cytosol. Acylphosphatase (C18:0), no gene assigned.
- H+ + Phosphate + Dodecanoyl-ACP (n-C12:0ACP) -> Dodecanoly-phosphate (n-C12:0) + Acyl carrier protein in the cytosol. Acyl-(acyl carrier protein):phosphate acyltransferase (C12:0), encoded by ZMO1_ZMO1900 or ZMO1_ZMO1279 or ZMO1_ZMO2012.
- Dodecanoly-phosphate (n-C12:0) + H2O -> 2 H+ + Phosphate + Dodecanoate (n-C12:0) in the cytosol. Acylphosphatase (C12:0), no gene assigned.
- H+ + Phosphate + Palmitoyl-ACP (n-C16:0ACP) -> Hexadecanoyl-phosphate (n-C16:0) + Acyl carrier protein in the cytosol. Acyl-(acyl carrier protein):phosphate acyltransferase (C16:0), encoded by ZMO1_ZMO1900 or ZMO1_ZMO1279.
- Hexadecanoyl-phosphate (n-C16:0) + H2O -> 2 H+ + Phosphate + Hexadecanoate (n-C16:0) in the cytosol. Acylphosphatase (C16:0), no gene assigned.
- H+ + Phosphate + Cis-octadec-11-enoyl-[acyl-carrier protein] (n-C18:1) -> Octadecanoyl-phosphate (n-C18:1) + Acyl carrier protein in the cytosol. Acyl-(acyl carrier protein):phosphate acyltransferase (C18:1), encoded by ZMO1_ZMO1900.
- H2O + Octadecanoyl-phosphate (n-C18:1) -> 2 H+ + Octadecenoate (n-C18:1) + Phosphate in the cytosol. Acylphosphatase (C18:1), no gene assigned.
- Sn-Glycero-3-phosphocholine + H2O -> H+ + Glycerol 3-phosphate + Choline in the cytosol. Glycerophosphodiester phosphodiesterase (Glycerophosphocholine) (EC 3.1.4.2, 3.1.4.46), no gene assigned.
- H2O + Sn-Glycero-3-phospho-1-inositol -> H+ + Glycerol 3-phosphate + Myo-Inositol in the cytosol. Glycerophosphodiester phosphodiesterase (Glycerophosphoinositol) (EC 3.1.4.44), no gene assigned.
- H2O + Sn-Glycero-3-phosphocholine -> H+ + Choline + Glycerol 3-phosphate in the periplasm. Glycerophosphodiester phosphodiesterase (Glycerophosphocholine) (EC 3.1.4.2, 3.1.4.46), no gene assigned.
- H2O + Sn-Glycero-3-phospho-1-inositol -> H+ + Myo-Inositol + Glycerol 3-phosphate in the periplasm. Glycerophosphodiester phosphodiesterase (Glycerophosphoinositol) (EC 3.1.4.44), no gene assigned.
- H2O + Glycerophosphoserine -> H+ + L-Serine + Glycerol 3-phosphate in the periplasm. Glycerophosphodiester phosphodiesterase (Glycerophosphoserine) (EC 3.1.4.46), no gene assigned.
- Glycerophosphoserine + H2O -> H+ + Glycerol 3-phosphate + L-Serine in the cytosol. Glycerophosphodiester phosphodiesterase (Glycerophosphoserine) (EC 3.1.4.46), no gene assigned.

Subsystem: Glycerophospholipid Metabolism